One subsystem of AGORA2 Pseudomonas putida B6 2, a genome-scale metabolic model of Pseudomonas putida B6 2, version 2.01: 18 reactions and 4 genes.
Reactions are grouped by the subsystem they have in other AGORA2 strains.

1. Hydrolysis of L-alanyl-L-aspartate, EC 3.4.11.23
   L-alanyl-L-aspartate + H2O <-> L-alanine + L-aspartate  (cytoplasm)
   Genes: KKK_RS19350 or KKK_RS19905 or KKK_RS27465 or KKK_RS17625
   MetaNetX MNXR63966

2. Hydrolysis of L-alanyl-L-glutamine, EC 3.4.11.23
   L-alanyl-L-glutamine + H2O <-> L-alanine + L-glutamine  (cytoplasm)
   Genes: KKK_RS19350 or KKK_RS19905 or KKK_RS27465 or KKK_RS17625
   MetaNetX MNXR63967

3. Hydrolysis of L-alanyl-L-glutamate, EC 3.4.11.23
   L-alanyl-L-glutamate + H2O <-> L-alanine + L-glutamate  (cytoplasm)
   Genes: KKK_RS19350 or KKK_RS19905 or KKK_RS27465 or KKK_RS17625
   MetaNetX MNXR46338

4. Hydrolysis of L-alanylglycine, EC 3.4.11.23
   L-alanylglycine + H2O <-> L-alanine + Glycine  (cytoplasm)
   Genes: KKK_RS19350 or KKK_RS19905 or KKK_RS27465 or KKK_RS17625
   MetaNetX MNXR63968

5. Hydrolysis of L-alanyl-L-histidine, EC 3.4.11.23
   L-alanyl-L-histidine + H2O <-> L-alanine + L-histidine  (cytoplasm)
   Genes: KKK_RS19905 or KKK_RS19350 or KKK_RS27465 or KKK_RS17625
   MetaNetX MNXR63969

6. Hydrolysis of L-alanyl-L-leucine, EC 3.4.11.23
   L-alanyl-L-leucine + H2O <-> L-alanine + L-leucine  (cytoplasm)
   Genes: KKK_RS19350 or KKK_RS19905 or KKK_RS27465 or KKK_RS17625
   MetaNetX MNXR14387

7. Hydrolysis of L-alanyl-L-threonine, EC 3.4.11.23
   L-alanyl-L-threonine + H2O <-> L-alanine + L-threonine  (cytoplasm)
   Genes: KKK_RS19350 or KKK_RS19905 or KKK_RS27465 or KKK_RS17625
   MetaNetX MNXR80879

8. Hydrolysis of L-methionyl-L-alanine, EC 3.4.11.23
   H2O + L-methionyl-L-alanine <-> L-alanine + L-methionine  (cytoplasm)
   Genes: KKK_RS19905 or KKK_RS19350 or KKK_RS27465 or KKK_RS17625
   MetaNetX MNXR80876

9. Hydrolysis of Glycyl-L-methionine, EC 3.4.11.23
   Glycyl-L-methionine + H2O <-> Glycine + L-methionine  (cytoplasm)
   Genes: KKK_RS19350 or KKK_RS19905 or KKK_RS27465 or KKK_RS17625
   MetaNetX MNXR63965

10. Hydrolysis of Glycyl-L-asparagine, EC 3.4.11.23
   Glycyl-L-asparagine + H2O <-> L-asparagine + Glycine  (cytoplasm)
   Genes: KKK_RS19350 or KKK_RS19905 or KKK_RS27465 or KKK_RS17625
   MetaNetX MNXR63971

11. Hydrolysis of Glycyl-L-aspartate, EC 3.4.11.23
   Glycyl-L-aspartate + H2O <-> L-aspartate + Glycine  (cytoplasm)
   Genes: KKK_RS19905 or KKK_RS19350 or KKK_RS27465 or KKK_RS17625
   MetaNetX MNXR63975

12. Hydrolysis of Glycyl-L-glutamine, EC 3.4.11.23
   Glycyl-L-glutamine + H2O <-> L-glutamine + Glycine  (cytoplasm)
   Genes: KKK_RS19905 or KKK_RS19350 or KKK_RS27465 or KKK_RS17625
   MetaNetX MNXR63972

13. Hydrolysis of Glycyl-L-glutamate, EC 3.4.11.23
   Glycyl-L-glutamate + H2O <-> L-glutamate + Glycine  (cytoplasm)
   Genes: KKK_RS19905 or KKK_RS19350 or KKK_RS27465 or KKK_RS17625
   MetaNetX MNXR63973

14. Hydrolysis of Glycylleucine, EC 3.4.11.2
   Glycylleucine + H2O <-> Glycine + L-leucine  (cytoplasm)
   Genes: KKK_RS19905 or KKK_RS19350 or KKK_RS27465 or KKK_RS17625
   MetaNetX MNXR100349

15. Hydrolysis of Glycylphenylalanine, EC 3.4.11.2
   Glycylphenylalanine + H2O <-> Glycine + L-phenylalanine  (cytoplasm)
   Genes: KKK_RS19905 or KKK_RS19350 or KKK_RS27465 or KKK_RS17625
   MetaNetX MNXR100357

16. Hydrolysis of Prolylglycine, EC 3.4.13.18
   Glycylproline + H2O <-> Glycine + L-proline  (cytoplasm)
   Genes: KKK_RS19905 or KKK_RS19350 or KKK_RS27465 or KKK_RS17625
   MetaNetX MNXR100360

17. Hydrolysis of Glycyl-L-tyrosine, EC 3.4.11.23
   Glycyl-L-tyrosine + H2O <-> Glycine + L-tyrosine  (cytoplasm)
   Genes: KKK_RS19350 or KKK_RS19905 or KKK_RS27465 or KKK_RS17625
   MetaNetX MNXR29607

18. Gly-Cys aminopeptidase
   Gly-Cys + H2O -> L-cysteine + Glycine  (cytoplasm)
   Genes: KKK_RS19350 or KKK_RS19905 or KKK_RS27465 or KKK_RS17625
   MetaNetX MNXR29604

Genes: KKK_RS19350, KKK_RS19905, KKK_RS27465, KKK_RS17625

Subsystem: Peptide metabolism